# Cardiolipin Biosynthesis CL(i-12:0/i-24:0/a-15:0/i-16:0) (SMP0054662, PW055570)

Organism: Homo sapiens
Category: Disease

## Description
Cardiolipin (CL) is an important component of the inner mitochondrial membrane where it constitutes about 20% of the total lipid composition. It is essential for the optimal function of numerous enzymes that are involved in mitochondrial energy metabolism. (Wikipedia) Cardiolipin biosynthesis occurs mainly in the mitochondria, but there also exists an alternative synthesis route for CDP-diacylglycerol that takes place in the endoplasmic reticulum. This second route may supplement this pathway. All membrane-localized enzymes are coloured dark green in the image. First, dihydroxyacetone phosphate (or glycerone phosphate) from glycolysis is used by the cytosolic enzyme glycerol-3-phosphate dehydrogenase [NAD(+)] to synthesize sn-glycerol 3-phosphate. Second, the mitochondrial outer membrane enzyme glycerol-3-phosphate acyltransferase esterifies an acyl-group to the sn-1 position of sn-glycerol 3-phosphate to form 1-acyl-sn-glycerol 3-phosphate (lysophosphatidic acid or LPA). Third, the enzyme 1-acyl-sn-glycerol-3-phosphate acyltransferase converts LPA into phosphatidic acid (PA or 1,2-diacyl-sn-glycerol 3-phosphate) by esterifying an acyl-group to the sn-2 position of the glycerol backbone. PA is then transferred to the inner mitochondrial membrane to continue cardiolipin synthesis. Fourth, magnesium-dependent phosphatidate cytidylyltransferase catalyzes the conversion of PA into CDP-diacylglycerol. Fifth, CDP-diacylglycerol--glycerol-3-phosphate 3-phosphatidyltransferase synthesizes phosphatidylglycerophosphate (PGP). Sixth, phosphatidylglycerophosphatase and protein-tyrosine phosphatase dephosphorylates PGP to form phosphatidylglycerol (PG). Last, cardiolipin synthase catalyzes the synthesis of cardiolipin by transferring a phosphatidyl group from a second CDP-diacylglycerol to PG. It requires a divalent metal cation cofactor. Newly synthesized cardiolipins undergo remodeling, a process carried out by the enzyme tafazzin. A mutated tafazzin gene disrupts this post-synthetic remodeling and causes Barth syndrome (BTHS), an X-linked human disease (PMID: 16973164). BTHS patients seem to lack acyl specificity and consequently, many potential cardiolipin species can exist (PMID: 16226238).

## Proteins
Phosphatidate cytidylyltransferase 2 (CDS2, O95674); Cardiolipin synthase (CRLS1, Q9UJA2); CDP-diacylglycerol--glycerol-3-phosphate 3-phosphatidyltransferase, mitochondrial (PGS1, Q32NB8); Glycerol-3-phosphate acyltransferase 1, mitochondrial (GPAM, Q9HCL2); Glycerol-3-phosphate dehydrogenase [NAD(+)], cytoplasmic (GPD1, P21695); Phosphatidylglycerophosphatase and protein-tyrosine phosphatase 1 (PTPMT1, Q8WUK0); 1-acyl-sn-glycerol-3-phosphate acyltransferase epsilon (AGPAT5, Q9NUQ2)

## Metabolites
CDP-DG(a-15:0/i-16:0); CDP-DG(i-12:0/i-24:0); CL(i-12:0/i-24:0/a-15:0/i-16:0); Coenzyme A; Cytidine monophosphate; Cytidine triphosphate; Dihydroxyacetone phosphate; Glycerol 3-phosphate; Hydrogen Ion; Isododecanoyl-CoA; Isotetracosanoyl-CoA; LPA(i-12:0/0:0); NAD; NADH; PA(i-12:0/i-24:0); PG(i-12:0/i-24:0); PGP(i-12:0/i-24:0); Phosphate; Pyrophosphate; Water

## Reactions and transport
1. NADH + Dihydroxyacetone phosphate + Hydrogen Ion => NAD + Glycerol 3-phosphate; catalyst: Glycerol-3-phosphate dehydrogenase [NAD(+)], cytoplasmic (GPD1)
2. Isododecanoyl-CoA + Glycerol 3-phosphate => Coenzyme A + LPA(i-12:0/0:0); catalyst: Glycerol-3-phosphate acyltransferase 1, mitochondrial (GPAM)
3. LPA(i-12:0/0:0) + Isotetracosanoyl-CoA => Coenzyme A + PA(i-12:0/i-24:0); catalyst: 1-acyl-sn-glycerol-3-phosphate acyltransferase epsilon (AGPAT5)
4. PA(i-12:0/i-24:0) + Cytidine triphosphate => CDP-DG(i-12:0/i-24:0) + Pyrophosphate; catalyst: Phosphatidate cytidylyltransferase 2 (CDS2); EC 2.7.7.41
5. CDP-DG(i-12:0/i-24:0) + Glycerol 3-phosphate => Cytidine monophosphate + PGP(i-12:0/i-24:0); catalyst: CDP-diacylglycerol--glycerol-3-phosphate 3-phosphatidyltransferase, mitochondrial (PGS1); EC 2.7.8.5
6. Water + PGP(i-12:0/i-24:0) => PG(i-12:0/i-24:0) + Phosphate; catalyst: Phosphatidylglycerophosphatase and protein-tyrosine phosphatase 1 (PTPMT1)
7. PG(i-12:0/i-24:0) + CDP-DG(a-15:0/i-16:0) => Cytidine monophosphate + CL(i-12:0/i-24:0/a-15:0/i-16:0); catalyst: Cardiolipin synthase (CRLS1)

## Linked pathways
Glycolysis via Dihydroxyacetone phosphate

## References
PMID 16678169, PMID 21173190, PMID 22409430, PMID 18238778, PMID 16460752, PMID 24549054, PMID 7772607, PMID 14702039, PMID 17974005